One subsystem of 364410.3 (emmamglass/ProbioticsAndWomensHealth), a genome-scale metabolic model of Granulibacter bethesdensis: 4 reactions and 1 gene.
The model file names no subsystems; reactions are grouped by the subsystem or pathway that their identifiers have in BiGG, VMH, KEGG or MetaCyc, so a group may be only a fragment of its pathway.

1. (-)-Limonene,NADPH:oxygen oxidoreductase (6-hydroxylating), EC 1.14.13.48
   Limonene + NADPH + O2 + H+ => (-)-trans-Carveol + H2O + NADP  (cytosol)
   Genes: ag:AAC25032

2. Carveol Dehydrogenase, EC 1.1.1.243
   NADP + (-)-trans-Carveol <=> Carvol + NADPH + H+  (cytosol)
   Genes: ag:AAC25032

3. (-)-Limonene,NADPH:oxygen oxidoreductase (7-hydroxylating), EC 1.14.13.49
   NADPH + O2 + H+ + Limonene => Perillyl alcohol + H2O + NADP  (cytosol)
   Genes: ag:AAC25032

4. Geranyl-Diphosphate Diphosphate-Lyase [Cyclizing, (-)-Endo-Fenchol-Forming], EC 4.2.3.10
   H2O + Geranyldiphosphate <=> Fenchyl alcohol + PPi + H+  (cytosol)

Subsystem: Monoterpenoid biosynthesis